Alanine, aspartate and glutamate metabolism in Yarrowia lipolytica
Subsystem of v4.1.2 (Halion1/dFBA-Y.lipo), a genome-scale metabolic model of Yarrowia lipolytica. It holds 30 reactions and 21 genes.

1. 1-pyrroline-5-carboxylate dehydrogenase (y000012), EC 1.2.1.88
   1-pyrroline-5-carboxylate + 2 H2O + NAD <-> H+ + L-glutamate + NADH  (mitochondrion)
   Genes: YALI0B09647g
   Evidence: PMID 387737
   Note: Reaction included due to orthology and bidirectional BLAST with S. cerevisiae gene, added by getModelFromHomology

2. aspartate transaminase (y000217), EC 2.6.1.1
   L-glutamate + oxaloacetate -> 2-oxoglutarate + L-aspartate  (mitochondrion)
   Genes: YALI0B02178g or YALI0F29337g
   Evidence: PMID 1482685
   KEGG R00355
   Note: Reaction included due to orthology with S. cerevisiae gene

3. L-alanine transaminase (y000674), EC 2.6.1.2
   2-oxoglutarate + L-alanine <-> L-glutamate + pyruvate  (mitochondrion)
   Genes: YALI0D06325g
   KEGG R00258
   Note: Reaction included due to orthology and bidirectional BLAST with S. cerevisiae gene, added by getModelFromHomology

4. L-erythro-4-hydroxyglutamate:2-oxoglutarate aminotransferase (y000682), EC 2.6.1.1
   2-oxoglutarate + erythro-4-hydroxy-L-glutamic acid -> L-glutamate + 4-hydroxy-2-oxoglutarate  (mitochondrion)
   Genes: YALI0B02178g or YALI0F29337g
   Note: Reaction included due to orthology with S. cerevisiae gene

5. adenylosuccinate lyase (AICAR) (y000151), EC 4.3.2.2
   5'-phosphoribosyl-4-(N-succinocarboxamide)-5-aminoimidazole -> AICAR + fumarate  (cytoplasm)
   Genes: YALI0B17402g
   KEGG R04559
   Note: Reaction included due to orthology and bidirectional BLAST with S. cerevisiae gene, added by getModelFromHomology

6. adenylosuccinate lyase (y000152), EC 4.3.2.2
   adenylo-succinate <-> AMP + fumarate  (cytoplasm)
   Genes: YALI0B17402g
   KEGG R01083
   Note: Reaction included due to orthology and bidirectional BLAST with S. cerevisiae gene, added by getModelFromHomology

7. argininosuccinate lyase (y000207), EC 4.3.2.1
   (N(omega)-L-arginino)succinic acid <-> fumarate + L-arginine  (cytoplasm)
   Genes: YALI0D26367g
   KEGG R01086
   Note: Reaction included due to orthology and bidirectional BLAST with S. cerevisiae gene, added by getModelFromHomology

8. alanine glyoxylate aminotransferase (y000156), EC 2.6.1.44
   glyoxylate + L-alanine -> L-glycine + pyruvate  (cytoplasm)
   Genes: YALI0E16643g
   KEGG R00369
   Note: Reaction included due to bidirectional BLAST with S. cerevisiae gene, added by getModelFromHomology

9. L-1-pyrroline-3-hydroxy-5-carboxylate dehydrogenase (y000672), EC 1.2.1.88
   1-pyrroline-3-hydroxy-5-carboxylic acid + 2 H2O + NAD <-> erythro-4-hydroxy-L-glutamic acid + H+ + NADH  (mitochondrion)
   Genes: YALI0B09647g
   KEGG R04444
   Note: Reaction included due to orthology and bidirectional BLAST with S. cerevisiae gene, added by getModelFromHomology

10. L-4-hydroxyglutamate semialdehyde dehydrogenase (y000673), EC 1.2.1.88
   H2O + L-4-hydroxyglutamic semialdehyde + NAD <-> erythro-4-hydroxy-L-glutamic acid + 2 H+ + NADH  (mitochondrion)
   Genes: YALI0B09647g
   KEGG R05051
   Note: Reaction included due to orthology and bidirectional BLAST with S. cerevisiae gene, added by getModelFromHomology

11. 4-aminobutyrate transaminase (y000068), EC 2.6.1.19
   2-oxoglutarate + gamma-aminobutyrate -> L-glutamate + succinic semialdehyde  (cytoplasm)
   Genes: YALI0E18238g
   Evidence: PMID 10590462
   KEGG R01648
   Note: Reaction included due to bidirectional BLAST with S. cerevisiae gene, added by getModelFromHomology

12. aspartate transaminase (y000216), EC 2.6.1.1
   2-oxoglutarate + L-aspartate <-> L-glutamate + oxaloacetate  (cytoplasm)
   Genes: YALI0B02178g or YALI0F29337g
   Evidence: PMID 1859361
   KEGG R00355
   Note: Reaction included due to bidirectional BLAST with S. cerevisiae gene, added by getModelFromHomology

13. glutamate decarboxylase (y000469), EC 4.1.1.15
   H+ + L-glutamate -> CO2 + gamma-aminobutyrate  (cytoplasm)
   Genes: YALI0F08415g
   Evidence: PMID 11031268
   KEGG R00261
   Note: Reaction included due to orthology and bidirectional BLAST with S. cerevisiae gene, added by getModelFromHomology

14. glutamate dehydrogenase (NAD) (y000470), EC 1.4.1.2
   H2O + L-glutamate + NAD -> 2-oxoglutarate + ammonium + H+ + NADH  (cytoplasm)
   Genes: YALI0E09603g
   Evidence: PMID 14554197
   Note: Reaction included due to orthology and bidirectional BLAST with S. cerevisiae gene, added by getModelFromHomology

15. glutamate dehydrogenase (NADP) (y000471), EC 1.4.1.4
   2-oxoglutarate + ammonium + H+ + NADPH -> H2O + L-glutamate + NADP(+)  (cytoplasm)
   Genes: YALI0F17820g
   Note: Reaction included due to orthology and bidirectional BLAST with S. cerevisiae gene, added by getModelFromHomology

16. glutamine synthetase (y000476), EC 6.3.1.2
   ammonium + ATP + L-glutamate -> ADP + H+ + L-glutamine + phosphate  (cytoplasm)
   Genes: YALI0F00506g
   Evidence: PMID 9611819
   Note: Reaction included due to bidirectional BLAST with S. cerevisiae gene, added by getModelFromHomology

17. asparagine synthase (glutamine-hydrolysing) (y000211), EC 6.3.5.4
   ATP + H2O + L-aspartate + L-glutamine -> AMP + diphosphate + H+ + L-asparagine + L-glutamate  (cytoplasm)
   Genes: YALI0A13387g
   Evidence: PMID 9881155
   KEGG R00578
   Note: Reaction included due to orthology and bidirectional BLAST with S. cerevisiae gene, added by getModelFromHomology

18. L-asparaginase (y000679), EC 3.5.1.1
   H2O + L-asparagine <-> ammonium + L-aspartate  (cytoplasm)
   Evidence: PMID 8026756
   Note: Added via addRxnsGenesMets()

19. adenylosuccinate synthase (y000153), EC 6.3.4.4
   GTP + IMP + L-aspartate -> adenylo-succinate + GDP + 2 H+ + phosphate  (cytoplasm)
   Genes: YALI0E28963g
   KEGG R01135
   Note: Reaction included due to orthology and bidirectional BLAST with S. cerevisiae gene, added by getModelFromHomology

20. argininosuccinate synthase (y000208), EC 6.3.4.5
   ATP + L-aspartate + L-citrulline <-> (N(omega)-L-arginino)succinic acid + AMP + diphosphate + H+  (cytoplasm)
   Evidence: PMID 35347
   KEGG R01954
   Note: Identified by MENECO to produce biomass components

21. aspartate carbamoyltransferase (y000214), EC 2.1.3.2, 6.3.5.5
   carbamoyl phosphate + L-aspartate -> H+ + N-carbamoyl-L-aspartate + phosphate  (cytoplasm)
   Genes: YALI0C23969g or YALI0D07370g or YALI0E09493g
   KEGG R01397
   Note: Reaction included due to bidirectional BLAST with S. cerevisiae gene, added by getModelFromHomology

22. carbamoyl-phosphate synthase (glutamine-hydrolysing) (y000250), EC 2.1.3.2, 6.3.5.5
   2 ATP + bicarbonate + H2O + L-glutamine -> 2 ADP + carbamoyl phosphate + 2 H+ + L-glutamate + phosphate  (cytoplasm)
   Genes: YALI0E09493g or (YALI0C23969g and YALI0D07370g)
   KEGG R00575
   Note: Reaction included due to orthology and bidirectional BLAST with S. cerevisiae gene, added by getModelFromHomology, manual curated grRules

23. glutamate synthase (NADH2) (y000472), EC 1.4.1.14
   2-oxoglutarate + H+ + L-glutamine + NADH -> 2 L-glutamate + NAD  (cytoplasm)
   Genes: YALI0B19998g
   Evidence: PMID 9657994
   KEGG R00093
   Note: Reaction included due to orthology and bidirectional BLAST with S. cerevisiae gene, added by getModelFromHomology

24. glutamine-fructose-6-phosphate transaminase (y000477), EC 2.6.1.16
   D-fructose 6-phosphate + L-glutamine -> alpha-D-glucosamine 6-phosphate + L-glutamate  (cytoplasm)
   Genes: YALI0B21428g
   Evidence: PMID 2656689
   KEGG R00768
   Note: Reaction included due to orthology and bidirectional BLAST with S. cerevisiae gene, added by getModelFromHomology

25. phosphoribosylpyrophosphate amidotransferase (y000915), EC 2.4.2.14
   H2O + L-glutamine + PRPP -> 5-phosphoribosylamine + diphosphate + L-glutamate  (cytoplasm)
   Genes: YALI0B15304g
   KEGG R01072
   Note: Reaction included due to orthology and bidirectional BLAST with S. cerevisiae gene, added by getModelFromHomology

26. succinate-semialdehyde dehydrogenase (NADP) (y001023), EC 1.2.1.16
   H2O + NADP(+) + succinic semialdehyde -> 2 H+ + NADPH + succinate  (cytoplasm)
   Genes: YALI0F26191g
   Evidence: PMID 11031268
   KEGG R00714
   Note: Reaction included due to bidirectional BLAST with S. cerevisiae gene, added by getModelFromHomology

27. L-erythro-4-hydroxyglutamate:2-oxoglutarate aminotransferase (y000681), EC 2.6.1.1
   2-oxoglutarate + erythro-4-hydroxy-L-glutamic acid -> L-glutamate + 4-hydroxy-2-oxoglutarate  (cytoplasm)
   Genes: YALI0B02178g or YALI0F29337g
   Note: Reaction included due to bidirectional BLAST with S. cerevisiae gene, added by getModelFromHomology

28. aspartate transaminase (y000218), EC 2.6.1.1
   2-oxoglutarate + L-aspartate <-> L-glutamate + oxaloacetate  (peroxisome)
   Genes: YALI0B02178g or YALI0F29337g
   Evidence: PMID 9288922
   KEGG R00355
   Note: Reaction included due to bidirectional BLAST with S. cerevisiae gene, added by getModelFromHomology

29. tyrosine transaminase (y001065), EC 2.6.1.1
   3-(4-hydroxyphenyl)pyruvate + L-glutamate -> 2-oxoglutarate + L-tyrosine  (peroxisome)
   Genes: YALI0B02178g or YALI0F29337g
   KEGG R00734
   Note: Reaction included due to bidirectional BLAST with S. cerevisiae gene, added by getModelFromHomology

30. L-erythro-4-hydroxyglutamate:2-oxoglutarate aminotransferase (y000683), EC 2.6.1.1
   2-oxoglutarate + erythro-4-hydroxy-L-glutamic acid -> 4-hydroxy-2-oxoglutarate + L-glutamate  (peroxisome)
   Genes: YALI0B02178g or YALI0F29337g
   Note: Reaction included due to bidirectional BLAST with S. cerevisiae gene, added by getModelFromHomology